1491.662 (emmamglass/PATHGENN): genome-scale metabolic model of Clostridium botulinum
File 1491.662.sbml in the GitHub repository emmamglass/PATHGENN.

The model has 1152 reactions, 1221 metabolites and 1160 genes. Metabolites by compartment: cytosol 1170, extracellular 51.
The model file names no subsystems; reactions are grouped by the subsystem or pathway that their identifiers have in BiGG, VMH, KEGG or MetaCyc, so a group may be only a fragment of its pathway.

Subsystems (reactions, genes):
- Reactions with no subsystem: 97, 196
- Purine metabolism: 77, 121
- Pyrimidine metabolism: 71, 69
- Exchange and demand reactions: 52, 0
- Porphyrin and chlorophyll metabolism: 44, 50
- Transport: 44, 0
- Fatty acid biosynthesis: 36, 20
- Glycolysis / Gluconeogenesis: 32, 55
- Cysteine and methionine metabolism: 29, 45
- Arginine and proline metabolism: 25, 59
- Amino sugar and nucleotide sugar metabolism: 25, 31
- Glycerophospholipid metabolism: 23, 27
- Glycine, serine and threonine metabolism: 23, 35
- Alanine, aspartate and glutamate metabolism: 21, 37
- Metabolism of xenobiotics by cytochrome P450: 20, 3
- Nicotinate and nicotinamide metabolism: 18, 23
- One carbon pool by folate: 17, 18
- Pentose phosphate pathway: 16, 34
- Tryptophan metabolism: 15, 10
- Terpenoid backbone biosynthesis: 15, 11
- Methane metabolism: 14, 26
- Phenylalanine metabolism: 14, 22
- Fructose and mannose metabolism: 14, 28
- Ubiquinone and other terpenoid-quinone biosynthesis: 14, 25
- Folate biosynthesis: 13, 21
- Histidine metabolism: 13, 16
- Lysine biosynthesis: 13, 28
- Starch and sucrose metabolism: 12, 23
- Glycerolipid metabolism: 12, 19
- Pantothenate and CoA biosynthesis: 12, 10
- Tyrosine metabolism: 11, 7
- Pyruvate metabolism: 11, 27
- Phenylalanine, tyrosine and tryptophan biosynthesis: 11, 18
- Thiamine metabolism: 11, 14
- Riboflavin metabolism: 10, 12
- Galactose metabolism: 9, 12
- Valine, leucine and isoleucine degradation: 9, 5
- Drug metabolism - other enzymes: 9, 16
- Propanoate metabolism: 9, 17
- Selenocompound metabolism: 8, 27
- Butanoate metabolism: 8, 14
- Peptidoglycan biosynthesis: 8, 12
- Citrate cycle (TCA cycle): 7, 9
- Drug metabolism - cytochrome P450: 7, 4
- Glyoxylate and dicarboxylate metabolism: 7, 19
- Glutathione metabolism: 6, 9
- Vitamin B6 metabolism: 6, 5
- Chlorocyclohexane and chlorobenzene degradation: 6, 4
- Streptomycin biosynthesis: 5, 10
- Nitrogen metabolism: 5, 18
- Sulfur metabolism: 5, 11
- Pentose and glucuronate interconversions: 5, 6
- Fatty Acid Degradation: 5, 11
- Biotin metabolism: 5, 5
- Aminobenzoate degradation: 5, 7
- Lipopolysaccharide biosynthesis: 4, 5
- Valine, leucine and isoleucine biosynthesis: 4, 5
- D-Glutamine and D-glutamate metabolism: 4, 5
- Chloroalkane and chloroalkene degradation: 4, 11
- Taurine and hypotaurine metabolism: 4, 5
- Monoterpenoid biosynthesis: 4, 1
- Inositol phosphate metabolism: 4, 3
- Primary bile acid biosynthesis: 4, 1
- Nitrotoluene degradation: 3, 1
- beta-Alanine metabolism: 3, 5
- Sphingolipid metabolism: 3, 3
- D-Alanine metabolism: 3, 5
- Naphthalene degradation: 3, 5
- Limonene and pinene degradation: 3, 4
- Ascorbate and aldarate metabolism: 3, 8
- Lipoic acid metabolism: 3, 3
- phytyl diphosphate biosynthesis: 3, 1
- Benzoate degradation: 3, 3
- Carbon fixation in photosynthetic organisms: 2, 4
- Butirosin and neomycin biosynthesis: 2, 6
- Polyketide sugar unit biosynthesis: 2, 2
- Ether lipid metabolism: 2, 4
- molybdenum cofactor biosynthesis: 2, 8
- Caprolactam degradation: 2, 4
- Aminoacyl-tRNA biosynthesis: 2, 3
- Biosynthesis of type II polyketide products: 2, 1
- Fatty acid elongation: 2, 3
- Lysine degradation: 2, 3
- Biosynthesis of vancomycin group antibiotics: 2, 2
- Cyanoamino acid metabolism: 2, 1
- Phenylpropanoid biosynthesis: 2, 2
- Fluorobenzoate degradation: 2, 1
- Toluene degradation: 2, 1
- pyoverdine I biosynthesis: 2, 0
- archaetidylserine and archaetidylethanolamine biosynthesis: 2, 0
- cyanate degradation: 1, 2
- Steroid hormone biosynthesis: 1, 1
- Biosynthesis of unsaturated fatty acids: 1, 5
- Penicillin and cephalosporin biosynthesis: 1, 1
- superpathway of seleno-compound metabolism: 1, 4
- Synthesis and degradation of ketone bodies: 1, 1
- glycerol degradation V: 1, 4
- trehalose degradation I (low osmolarity): 1, 4
- pyruvate fermentation to acetate and lactate I: 1, 6
- Styrene degradation: 1, 2
- D-Arginine and D-ornithine metabolism: 1, 2
- fatty acid beta-oxidation II (peroxisome): 1, 4
- enterobacterial common antigen biosynthesis: 1, 2
- beta-alanine biosynthesis II: 1, 1
- Biosynthesis of ansamycins: 1, 3
- Retinol metabolism: 1, 1
- Isoflavonoid biosynthesis: 1, 1
- Tropane, piperidine and pyridine alkaloid biosynthesis: 1, 2
- superpathway of cytosolic glycolysis (plants), pyruvate dehydrogenase and TCA cycle: 1, 2
- S-methyl-5'-thioadenosine degradation III: 1, 1
- acetyl-CoA fermentation to butanoate II: 1, 1
- N-Glycan biosynthesis: 1, 1
- Glycosphingolipid biosynthesis - ganglio series: 1, 1
- poly(ribitol phosphate) wall teichoic acid biosynthesis I (B. subtilis): 1, 0
- L-lysine biosynthesis I: 1, 0
- nitrate reduction V (assimilatory): 1, 0
- Bisphenol degradation: 1, 0
- nitrate reduction I (denitrification): 1, 0
- L-isoleucine biosynthesis II: 1, 0
- 4-aminophenol degradation: 1, 0
- superpathway of fatty acid biosynthesis initiation (E. coli): 1, 0
- iron reduction and absorption: 1, 0
- nitrite-dependent anaerobic methane oxidation: 1, 0
- L-methionine biosynthesis IV (archaea): 1, 0
- rubber biosynthesis: 1, 0
- superpathway of phospholipid biosynthesis I (bacteria): 1, 0
- nitrogen fixation II (flavodoxin): 1, 0

Biomass reaction Biomass Reaction: 0.4 Protein biosynthesis + 0.15 RNA transcription + 0.05 DNA replication + 0.05 Lipid + 0.2 Cell Wall polymer + 0.2 Cofactor Pool + 20 H2O + 20 ATP => Biomass + 20 ADP + 20 Phosphate